One subsystem of zalophi_protein (tomstoten/bionetwork_project), a genome-scale metabolic model of an organism or community that the file does not name: 4 reactions and 7 genes.
The model file names no subsystems; reactions are grouped by the subsystem or pathway that their identifiers have in BiGG, VMH, KEGG or MetaCyc, so a group may be only a fragment of its pathway.
Identifiers like mpho:DA803_01365 are KEGG genes, often of other species, which seem to stand in for this genome's matching genes.

1. ATP:riboflavin 5'-phosphotransferase, EC 2.7.1.26
   Riboflavin + ATP <=> ADP + FMN  (cytosol)
   Genes: mpho:DA803_01365 or sbr:SY1_23010

2. ATP:FMN adenylyltransferase, EC 2.7.7.2
   ATP + FMN => FAD + PPi  (cytosol)
   Genes: mpho:DA803_01365 or sbr:SY1_23010

3. 5-amino-6-(5-phosphoribitylamino)uracil phosphatase, EC 3.1.3.-, 3.1.3.104
   5-Amino-6--5-phosphoribitylaminouracil + H2O => 4--1-D-Ribitylamino-5-aminouracil + Phosphate  (cytosol)
   Genes: cew:EKH84_17890 or sgq:SGLAD_v1c01520 or mcou:NCTC10179_00512 or vhl:BME96_13595 or mpho:DA803_01870

4. FAD nucleotidohydrolase, EC 3.6.1.18, 3.6.1.9
   FAD + H2O => FMN + AMP + 2 H+  (cytosol)

Genes: mpho:DA803_01365, sbr:SY1_23010, cew:EKH84_17890, sgq:SGLAD_v1c01520, mcou:NCTC10179_00512, vhl:BME96_13595, mpho:DA803_01870

Subsystem: Riboflavin metabolism